GLYCOSPHINGOLIPID METABOLISM in an organism or community that the file does not name
Subsystem of reduced_model_S4 (LewisLabUCSD/iCHO3K), a genome-scale metabolic model of an organism or community that the file does not name. It holds 44 reactions and 61 genes.

reaction | equation | compartment | EC | gene rule | PMID
pcorem3 transport | (galnac)1 (glcnac)1 (man)1 (ser/thr)1-Phosphate [endoplasmic reticulum] → (galnac)1 (glcnac)1 (man)1 (ser/thr)1-Phosphate [Golgi apparatus] | several | - | Sar1b or (Sar1a and Sec13 and Sec31a) or (Sec31b and Sec23a) or (Sec23b and Sec24c) or Sec24a or Sec24b or Sec24d | -
protein-O-mannose CDP-ribitoltransferase | (galnac)1 (glcnac)1 (man)1 (ser/thr)1-Phosphate + cdp-ribitol → rbtlpgalnmser + CDP | Golgi apparatus | - | Fktn | -
protein-O-mannose CDP-ribitoltransferase | cdp-ribitol + rbtlpgalnmser → CDP + rbtlprbtlpgalnmser | Golgi apparatus | - | LOC113837384 | -
UDP-D-Xylose:Ribitol-5-Phosphate Beta1,4-Xylosyltransferase | udp-d-xylose + rbtlprbtlpgalnmser → udp c9h11n2o12p2 + xylrbtlprbtlpgalnmser | Golgi apparatus | - | Rxylt1 | -
UDP-GlcNAc:BetaGal Beta-1,3-N-Acetylglucosaminyltransferase | udp-n-acetyl-d-glucosamine + xylrbtlprbtlpgalnmser → udp c9h11n2o12p2 + nxylrbtlprbtlpgalnmser | Golgi apparatus | - | B3gnt2 or B3gnt4 or B3gnt3 | -
LARGE Xylosyl- And Glucuronyltransferase | nxylrbtlprbtlpgalnmser + udp-d-xylose → udp c9h11n2o12p2 + alpha dystroglycan | Golgi apparatus | - | Large1 or Large2 | -
Galactosylceramide Sulfotransferase | d-galactosyl-n-acylsphingosine + 3'-phosphoadenosine 5'-phosphosulfate; (2r,3s,4r,5r)-5-(6-amino-9h-purin-9-yl)-4-hydroxy-2-({[(sulfonatooxy)phosphinato]oxy}methyl)oxolan-3-yl phosphate → H+ + sulfatide galactocerebroside + adenosine 3',5'-bismonophosphate | lysosome | - | Gal3st1 | -
Galactosylceramidase | h2o + d-galactosyl-n-acylsphingosine → d-glucose + n-acylsphingosine | lysosome | - | Galc | -
Beta-Galactoside Alpha-2, 3-Sialyltransferase | cmp-n-acetylneuraminate + gibberellin a1(1-) → H+ + cmp c9h12n3o8p + gm1b | cytosol | - | LOC113830741 or St3gal4 or St3gal2 | -
HMR 0823 | cmp-n-acetylneuraminate + gm1b → H+ + cmp c9h12n3o8p + n-acetylneuraminosyl-d-galactosyl-n-acetyl-d-galactosaminyl-(n-acetylneuraminosyl)-d-galactosyl-d-glucosylceramide dianion | cytosol | - | St6galnac5 or St6galnac4 or St6galnac6 or St6galnac3 | -
Beta-Galactosidase | h2o + gibberellin a1(1-) → d-galactose + gibberellin a2 | cytosol | - | Lct or Glb1l or Glb1 | -
Lactosylceramide Alpha-2, 3-Sialyltransferase | cmp-n-acetylneuraminate + gibberellin a2 → H+ + cmp c9h12n3o8p + n-acetyl-beta-d-galactosaminyl-(1->4)-[alpha-n-acetylneuraminosyl-(2->3)]-beta-d-galactosyl-beta-d-glucosyl-(1<->1)-ceramide anion | cytosol | - | LOC113836690 or St3gal5 | -
Beta-N-Acetylhexosaminidase | h2o + n-acetyl-beta-d-galactosaminyl-(1->4)-[alpha-n-acetylneuraminosyl-(2->3)]-beta-d-galactosyl-beta-d-glucosyl-(1<->1)-ceramide anion → n-acetyl-d-galactosamine + alpha-n-acetylneuraminosyl-(2->3)-beta-d-galactosyl-(1->4)-beta-d-glucosylceramide(1-); gm3 | cytosol | - | LOC100756663 or LOC100756951 or LOC100766960 or Hexd or Hexa | -
Exo-Alpha-Sialidase | h2o + alpha-n-acetylneuraminosyl-(2->3)-beta-d-galactosyl-(1->4)-beta-d-glucosylceramide(1-); gm3 → n-acetylneuraminate + galactosyl glucosyl ceramide | cytosol | - | Neu2 or Neu3 or Neu4 or Neu1 | -
GapFill-R04018 | n-acetylneuraminate + d-galactosyl-n-acylsphingosine ⇌ h2o + gm4-pool | cytosol | - | Neu3 or Neu2 or Neu1 or Neu4 | -
Lactosylceramide Alpha-2, 3-Sialyltransferase | cmp-n-acetylneuraminate + galactosyl glucosyl ceramide → H+ + cmp c9h12n3o8p + alpha-n-acetylneuraminosyl-(2->3)-beta-d-galactosyl-(1->4)-beta-d-glucosylceramide(1-); gm3 | cytosol | - | St3gal5 | -
(N-Acetylneuraminyl)-Galactosylglucosylceramide N-Acetylgalactosaminyltransferase | udp-n-acetyl-d-galactosamine + alpha-n-acetylneuraminosyl-(2->3)-beta-d-galactosyl-(1->4)-beta-d-glucosylceramide(1-); gm3 → H+ + udp c9h11n2o12p2 + n-acetyl-beta-d-galactosaminyl-(1->4)-[alpha-n-acetylneuraminosyl-(2->3)]-beta-d-galactosyl-beta-d-glucosyl-(1<->1)-ceramide anion | cytosol | - | B4galnt1 | -
Ganglioside Galactosyltransferase | udpgalactose + n-acetyl-beta-d-galactosaminyl-(1->4)-[alpha-n-acetylneuraminosyl-(2->3)]-beta-d-galactosyl-beta-d-glucosyl-(1<->1)-ceramide anion → H+ + udp c9h11n2o12p2 + ganglioside gm1 | cytosol | - | B3galt4 or B3galt4 | -
Beta-Galactosidase | h2o + ganglioside gm1 → d-galactose + n-acetyl-beta-d-galactosaminyl-(1->4)-[alpha-n-acetylneuraminosyl-(2->3)]-beta-d-galactosyl-beta-d-glucosyl-(1<->1)-ceramide anion | cytosol | - | Lct or Glb1l or Glb1 | -
Beta-Galactoside Alpha-2, 3-Sialyltransferase | cmp-n-acetylneuraminate + ganglioside gm1 → H+ + cmp c9h12n3o8p + n-acetylneuraminosyl-d-galactosyl-n-acetyl-d-galactosaminyl-(n-acetylneuraminosyl)-d-galactosyl-d-glucosylceramide dianion | cytosol | - | LOC113830741 or St3gal4 or St3gal2 | -
Alpha-N-Acetylneuraminate Alpha-2, 8-Sialyltransferase | cmp-n-acetylneuraminate + ganglioside gm1 → H+ + cmp c9h12n3o8p + gd1b | cytosol | - | St8sia1 | -
Beta-Galactoside Alpha-2, 3-Sialyltransferase | cmp-n-acetylneuraminate + gd1b → H+ + cmp c9h12n3o8p + gt1b | cytosol | - | LOC113830741 or St3gal4 or St3gal2 | -
HMR 0846 | cmp-n-acetylneuraminate + gt1b → H+ + cmp c9h12n3o8p + gq1b | cytosol | - | St8sia5 | -
Exo-Alpha-Sialidase | h2o + gq1b → n-acetylneuraminate + gt1b | cytosol | - | Neu2 or Neu3 or Neu1 | -
Alpha-N-Acetylneuraminate Alpha-2, 8-Sialyltransferase | cmp-n-acetylneuraminate + alpha-n-acetylneuraminosyl-(2->3)-beta-d-galactosyl-(1->4)-beta-d-glucosylceramide(1-); gm3 → H+ + cmp c9h12n3o8p + gd3 | cytosol | - | St8sia1 | -
Alpha-N-Acetylneuraminate Alpha-2, 8-Sialyltransferase | cmp-n-acetylneuraminate + gd3 → H+ + cmp c9h12n3o8p + gt3 | cytosol | - | St8sia5 or St8sia1 | -
Lactosylceramide 1, 3-N-Acetyl-Beta-D-Glucosaminyltransferase | udp-n-acetyl-d-glucosamine + galactosyl glucosyl ceramide → H+ + udp c9h11n2o12p2 + lactotriaosylceramide | cytosol | - | B3gnt5 | -
HMR 0875 | udpgalactose + lactotriaosylceramide → H+ + udp c9h11n2o12p2 + paragloboside | cytosol | - | B4galt1 or B4galt2 or B4galt4 or B4galt3 | -
N-Acetyllactosaminide Beta-1, 3-N-Acetylglucosaminyltransferase | udp-n-acetyl-d-glucosamine + paragloboside → H+ + udp c9h11n2o12p2 + nlc5cer | cytosol | - | B3gnt2 or B4gat1 or B3gnt4 or B3gnt3 | -
HMR 0890 | udpgalactose + nlc5cer → H+ + udp c9h11n2o12p2 + nLc6Cer | cytosol | - | B4galt1 or B4galt2 or B4galt4 or B4galt3 | -
HMR_0898 | gdp-l-fucose + nLc6Cer → H+ + gdp c10h12n5o11p2 + vi2fuc-nlc6 | cytosol | - | Fut1 or LOC113836307 | -
Fucosylgalactoside 3-Alpha-Galactosyltransferase | udpgalactose + vi2fuc-nlc6 → H+ + udp c9h11n2o12p2 + (gal)4 (glc)1 (glcnac)2 (lfuc)1 (cer)1 (14) | cytosol | - | Abo or Abo | -
Lactosylceramide Alpha-2, 3-Sialyltransferase | cmp-n-acetylneuraminate + gibberellin a1(1-) → H+ + cmp c9h12n3o8p + ganglioside gm1 | cytosol | - | St3gal5 | -
RE2677 | n-acylsphingosine + udpgalactose → H+ + udp c9h11n2o12p2 + d-galactosyl-n-acylsphingosine | cytosol | - | - | -
RE2677 | udpgalactose + n-acylsphingosine → H+ + udp c9h11n2o12p2 + d-galactosyl-n-acylsphingosine | Golgi apparatus | - | LOC100757466 | -
Alpha-Galactosidase | h2o + trihexosyl ceramide → d-galactose + galactosyl glucosyl ceramide | cytosol | - | Gla | -
Globotriaosylceramide 3-Beta-N-Acetylgalactosaminyltransferase | trihexosyl ceramide + udp-n-acetyl-d-galactosamine → H+ + udp c9h11n2o12p2 + globoside | cytosol | - | B3galnt1 | -
Beta-N-Acetylhexosaminidase | h2o + globoside → n-acetyl-d-galactosamine + trihexosyl ceramide | cytosol | - | LOC100756663 or LOC100756951 or LOC100766960 or Hexd or Hexa | -
Globoside Alpha-N-Acetylgalactosaminyltransferase | globoside + udp-n-acetyl-d-galactosamine → H+ + udp c9h11n2o12p2 + n-acetyl-d-galactosaminyl-n-acetyl-d-galactosaminyl-1,3-d-galactosyl-1,4-d-galactosyl-1,4-d-glucosylceramide | cytosol | - | Gbgt1 | -
Alpha-N-Acetylgalactosaminidase | h2o + n-acetyl-d-galactosaminyl-n-acetyl-d-galactosaminyl-1,3-d-galactosyl-1,4-d-galactosyl-1,4-d-glucosylceramide → n-acetyl-d-galactosamine + globoside | cytosol | - | Naga | -
Globotriaosylceramide 3-Beta-N-Acetylgalactosaminyltransferase | udp-n-acetyl-d-galactosamine + trihexosyl ceramide → H+ + udp c9h11n2o12p2 + globoside | lysosome | - | B3galnt1 | -
Beta-N-Acetylhexosaminidase | h2o + globoside → n-acetyl-d-galactosamine + trihexosyl ceramide | lysosome | - | LOC100756663 or LOC100756951 or LOC100766960 or Hexd or Hexa | -
HMR 0835 | gm2a + n-acetyl-beta-d-galactosaminyl-(1->4)-[alpha-n-acetylneuraminosyl-(2->3)]-beta-d-galactosyl-beta-d-glucosyl-(1<->1)-ceramide anion → gm2a:gm2-ganglioside | lysosome | - | Gm2a | -
Beta-N-Acetylhexosaminidase | h2o + gm2a:gm2-ganglioside → gm2a + n-acetyl-d-galactosamine + alpha-n-acetylneuraminosyl-(2->3)-beta-d-galactosyl-(1->4)-beta-d-glucosylceramide(1-); gm3 | lysosome | - | LOC100756663 or LOC100756951 or LOC100766960 or Hexd or Hexa | -